Murein Recycling in Escherichia coli str. K-12 substr. MG1655
Subsystem of pro_ana (SBRG/MetPath), a genome-scale metabolic model of Escherichia coli str. K-12 substr. MG1655. It holds 38 reactions and 29 genes.

reaction | equation | compartment | EC | gene rule | PMID
D-alanine-D-alanine dipeptidase | D-Alanyl-D-alanine + H2O => 2 D-Alanine | cytosol | 3.4.13.22 | ddpX [b1488] | -
Murein D,D-endopeptidase (murein3px4p) (periplasm) | H2O + Two disacharide linked murein units, tripeptide crosslinked tetrapeptide (A2pm->D-ala) (middle of chain) => Two linked disacharide tetrapeptide and tripeptide murein units (uncrosslinked, middle of chain) | periplasm | - | dacB [b3182] or mepA [b2328] or pbpG [b2134] | -
Murein lytic transglycosylase (murein4p3p) (periplasm) | Two linked disacharide tetrapeptide and tripeptide murein units (uncrosslinked, middle of chain) => N-Acetyl-D-glucosamine(anhydrous)N-Acetylmuramyl-tripeptide + N-Acetyl-D-glucosamine(anhydrous)N-Acetylmuramyl-tetrapeptide | periplasm | - | emtA [b1193] or mltF [b2558] or mltC [b2963] or slt [b4392] or mltA [b2813] or mltB [b2701] | -
N-Acetyl-D-glucosamine(anhydrous)N-Acetylmuramyl-tripeptide amidase (periplasm) | N-Acetyl-D-glucosamine(anhydrous)N-Acetylmuramyl-tripeptide + H2O => L-alanine-D-glutamate-meso-2,6-diaminoheptanedioate + N-Acetyl-D-glucosamine(anhydrous)N-Acetylmuramic acid | periplasm | - | amiA [b2435] or amiC [b2817] or amiB [b4169] | -
Tripeptide (LalaDgluMdap) transport via ABC system (periplasm) | ATP [cytosol] + H2O [cytosol] + L-alanine-D-glutamate-meso-2,6-diaminoheptanedioate [periplasm] => L-alanine-D-glutamate-meso-2,6-diaminoheptanedioate [cytosol] + ADP [cytosol] + H+ [cytosol] + Phosphate [cytosol] | several | - | mppA [b1329] and oppB [b1244] and oppC [b1245] and oppD [b1246] and oppF [b1247] | -
L-alanyl-gamma-D-glutamyl-meso-diaminopimelate hydrolase | L-alanine-D-glutamate-meso-2,6-diaminoheptanedioate + H2O => Meso-2,6-Diaminoheptanedioate + L-alanine-D-glutamate | cytosol | - | mpaA [b1326] | -
L-alanyl-gamma-glutamate epimerase | L-alanine-D-glutamate <=> L-alanine-L-glutamate | cytosol | 5.1.1.20 | ycjG [b1325] | -
L-alanyl-gamma-L-glutamate peptidase | L-alanine-L-glutamate + H2O => L-Alanine + L-Glutamate | cytosol | 3.4.13.18 | pepD [b0237] | -
UDP-N-acetylmuramate:L-alanyl-gamma-D-glutamyl-meso-diaminopimelate ligase | L-alanine-D-glutamate-meso-2,6-diaminoheptanedioate + ATP + UDP-N-acetylmuramate => ADP + H+ + Phosphate + UDP-N-acetylmuramoyl-L-alanyl-D-gamma-glutamyl-meso-2,6-diaminopimelate | cytosol | - | mpl [b4233] | -
GlcNAc-anhMurNAc transport in via proton symport (periplasm) | N-Acetyl-D-glucosamine(anhydrous)N-Acetylmuramic acid [periplasm] + H+ [periplasm] => N-Acetyl-D-glucosamine(anhydrous)N-Acetylmuramic acid [cytosol] + H+ [cytosol] | several | - | ampG [b0433] | -
N-Acetyl-D-glucosamine(anhydrous)N-Acetylmuramyl beta -1,4-N-acetylglucosaminidase | N-Acetyl-D-glucosamine(anhydrous)N-Acetylmuramic acid + H2O => N-Acetyl-D-glucosamine + 1,6-anhydrous-N-Acetylmuramate | cytosol | - | nagZ [b1107] | -
N-acetylglucosamine kinase | N-Acetyl-D-glucosamine + ATP => N-Acetyl-D-glucosamine 6-phosphate + ADP + H+ | cytosol | 2.7.1.59 | nagK [b1119] | -
1,6-anhydrous-N-Acetylmuramate kinase | 1,6-anhydrous-N-Acetylmuramate + ATP + H2O => N-acetylmuramate 6-phosphate + ADP + H+ | cytosol | - | anmK [b1640] | -
GlcNAc-anhMurNAc tripeptide transport in via proton symport (periplasm) | N-Acetyl-D-glucosamine(anhydrous)N-Acetylmuramyl-tripeptide [periplasm] + H+ [periplasm] => N-Acetyl-D-glucosamine(anhydrous)N-Acetylmuramyl-tripeptide [cytosol] + H+ [cytosol] | several | - | ampG [b0433] | -
N-Acetyl-D-glucosamine(anhydrous)N-Acetylmuramyl-tripeptide amidase | N-Acetyl-D-glucosamine(anhydrous)N-Acetylmuramyl-tripeptide + H2O => L-alanine-D-glutamate-meso-2,6-diaminoheptanedioate + N-Acetyl-D-glucosamine(anhydrous)N-Acetylmuramic acid | cytosol | - | ampD [b0110] | -
N-Acetyl-D-glucosamine(anhydrous)N-Acetylmuramyl-tripeptide beta -1,4-N-acetylglucosaminidase | N-Acetyl-D-glucosamine(anhydrous)N-Acetylmuramyl-tripeptide + H2O => N-Acetyl-D-glucosamine + 1,6-anhydrous-N-Acetylmuramyl-tripeptide | cytosol | - | nagZ [b1107] | -
Anhydrous-N-Acetylmuramyl-tripeptide amidase | 1,6-anhydrous-N-Acetylmuramyl-tripeptide + H2O => L-alanine-D-glutamate-meso-2,6-diaminoheptanedioate + 1,6-anhydrous-N-Acetylmuramate | cytosol | - | ampD [b0110] | -
N-Acetyl-D-glucosamine(anhydrous)N-Acetylmuramyl-tetrapeptide amidase (periplasm) | N-Acetyl-D-glucosamine(anhydrous)N-Acetylmuramyl-tetrapeptide + H2O => L-alanine-D-glutamate-meso-2,6-diaminoheptanedioate-D-alanine + N-Acetyl-D-glucosamine(anhydrous)N-Acetylmuramic acid | periplasm | - | amiA [b2435] or amiC [b2817] or amiB [b4169] | -
Tetrapeptide L,D-carboxypeptidase (periplasm) | L-alanine-D-glutamate-meso-2,6-diaminoheptanedioate-D-alanine + H2O => L-alanine-D-glutamate-meso-2,6-diaminoheptanedioate + D-Alanine | periplasm | - | - | -
Tetrapeptide (LalaDgluMdapDala) transport via ABC system (periplasm) | ATP [cytosol] + H2O [cytosol] + L-alanine-D-glutamate-meso-2,6-diaminoheptanedioate-D-alanine [periplasm] => L-alanine-D-glutamate-meso-2,6-diaminoheptanedioate-D-alanine [cytosol] + ADP [cytosol] + H+ [cytosol] + Phosphate [cytosol] | several | - | oppA [b1243] and oppB [b1244] and oppC [b1245] and oppD [b1246] and oppF [b1247] | -
Tetrapeptide L,D-carboxypeptidase | L-alanine-D-glutamate-meso-2,6-diaminoheptanedioate-D-alanine + H2O => L-alanine-D-glutamate-meso-2,6-diaminoheptanedioate + D-Alanine | cytosol | - | ldcA [b1192] | -
UDP-N-acetylmuramate:L-alanyl-gamma-D-glutamyl-meso-diaminopimelate-D-alanine ligase | L-alanine-D-glutamate-meso-2,6-diaminoheptanedioate-D-alanine + ATP + UDP-N-acetylmuramate => ADP + H+ + Phosphate + UDP-N-acetylmuramoyl-L-alanyl-D-gamma-glutamyl-meso-2,6-diaminopimelate-D-alanine | cytosol | - | mpl [b4233] | -
UDP-N-acetylmuramoyl-L-alanyl-D-gamma-glutamyl-meso-2,6-diaminopimelate-D-alanine L,D-carboxypeptidase | H2O + UDP-N-acetylmuramoyl-L-alanyl-D-gamma-glutamyl-meso-2,6-diaminopimelate-D-alanine => D-Alanine + UDP-N-acetylmuramoyl-L-alanyl-D-gamma-glutamyl-meso-2,6-diaminopimelate | cytosol | - | ldcA [b1192] | -
N-Acetyl-D-glucosamine(anhydrous)N-Acetylmuramyl-tetrapeptide L,D-carboxypeptidase (periplasmic) | N-Acetyl-D-glucosamine(anhydrous)N-Acetylmuramyl-tetrapeptide + H2O => D-Alanine + N-Acetyl-D-glucosamine(anhydrous)N-Acetylmuramyl-tripeptide | periplasm | - | - | -
GlcNAc-anhMurNAc tetrapeptide transport in via proton symport (periplasm) | N-Acetyl-D-glucosamine(anhydrous)N-Acetylmuramyl-tetrapeptide [periplasm] + H+ [periplasm] => N-Acetyl-D-glucosamine(anhydrous)N-Acetylmuramyl-tetrapeptide [cytosol] + H+ [cytosol] | several | - | ampG [b0433] | -
N-Acetyl-D-glucosamine(anhydrous)N-Acetylmuramyl-tetrapeptide amidase | N-Acetyl-D-glucosamine(anhydrous)N-Acetylmuramyl-tetrapeptide + H2O => L-alanine-D-glutamate-meso-2,6-diaminoheptanedioate-D-alanine + N-Acetyl-D-glucosamine(anhydrous)N-Acetylmuramic acid | cytosol | - | ampD [b0110] | -
N-Acetyl-D-glucosamine(anhydrous)N-Acetylmuramyl-tetrapeptide L,D-carboxypeptidase | N-Acetyl-D-glucosamine(anhydrous)N-Acetylmuramyl-tetrapeptide + H2O => D-Alanine + N-Acetyl-D-glucosamine(anhydrous)N-Acetylmuramyl-tripeptide | cytosol | - | ldcA [b1192] | -
N-Acetyl-D-glucosamine(anhydrous)N-Acetylmuramyl-tetrapeptide beta -1,4-N-acetylglucosaminidase | N-Acetyl-D-glucosamine(anhydrous)N-Acetylmuramyl-tetrapeptide + H2O => N-Acetyl-D-glucosamine + 1,6-anhydrous-N-Acetylmuramyl-tetrapeptide | cytosol | - | nagZ [b1107] | -
Anhydrous-N-Acetylmuramyl-tetrapeptide amidase | 1,6-anhydrous-N-Acetylmuramyl-tetrapeptide + H2O => L-alanine-D-glutamate-meso-2,6-diaminoheptanedioate-D-alanine + 1,6-anhydrous-N-Acetylmuramate | cytosol | - | ampD [b0110] | -
Anhydrous-N-Acetylmuramyl-tetrapeptide L,D-carboxypeptidase | 1,6-anhydrous-N-Acetylmuramyl-tetrapeptide + H2O => D-Alanine + 1,6-anhydrous-N-Acetylmuramyl-tripeptide | cytosol | - | ldcA [b1192] | -
Murein D,D-endopeptidase (murein5px4p) (periplasm) | H2O + Two disacharide linked murein units, pentapeptide crosslinked tetrapeptide (A2pm->D-ala) (middle of chain) => Two linked disacharide pentapeptide and tetrapeptide murein units (uncrosslinked, middle of chain) | periplasm | - | dacB [b3182] or mepA [b2328] or pbpG [b2134] | -
Murein D,D-endopeptidase (murein4px4px4p) (periplasm) | H2O + Three disacharide linked murein units (tetrapeptide crosslinked tetrapeptide (A2pm->D-ala) & tetrapeptide corsslinked tetrapeptide (A2pm->D-ala)) (middle of chain) => Three disacharide linked murein units (tetrapeptide crosslinked tetrapeptide (A2pm->D-ala), one uncrosslinked tetrapaptide) (middle of chain) | periplasm | - | dacB [b3182] or mepA [b2328] or pbpG [b2134] | -
Murein lytic transglycosylase (murein4px4p4p) (periplasm) | Three disacharide linked murein units (tetrapeptide crosslinked tetrapeptide (A2pm->D-ala), one uncrosslinked tetrapaptide) (middle of chain) => N-Acetyl-D-glucosamine(anhydrous)N-Acetylmuramyl-tetrapeptide + Two disacharide linked murein units, tetrapeptide corsslinked tetrapeptide (A2pm->D-ala) (middle of chain) | periplasm | - | mltB [b2701] or emtA [b1193] or mltC [b2963] or mltF [b2558] or slt [b4392] or mltA [b2813] | -
Murein D,D-endopeptidase (murein4px4p) (periplasm) | H2O + Two disacharide linked murein units, tetrapeptide corsslinked tetrapeptide (A2pm->D-ala) (middle of chain) => Two linked disacharide tetrapeptide murein units (uncrosslinked, middle of chain) | periplasm | - | dacB [b3182] or mepA [b2328] or pbpG [b2134] | -
Murein lytic transglycosylase (murein4p4p) (periplasm) | Two linked disacharide tetrapeptide murein units (uncrosslinked, middle of chain) => 2 N-Acetyl-D-glucosamine(anhydrous)N-Acetylmuramyl-tetrapeptide | periplasm | - | mltF [b2558] or mltC [b2963] or slt [b4392] or mltA [b2813] or mltB [b2701] or emtA [b1193] | -
Murein L,D-endopeptidase (murein3px3p) (periplasm) | H2O + Two disacharide linked murein units, tripeptide crosslinked tripeptide (A2pm->A2pm) (middle of chain) => Two linked disacharide tripeptide murein units (uncrosslinked, middle of chain) | periplasm | - | - | -
Murein lytic transglycosylase (murein3p3p) (periplasm) | Two linked disacharide tripeptide murein units (uncrosslinked, middle of chain) => 2 N-Acetyl-D-glucosamine(anhydrous)N-Acetylmuramyl-tripeptide | periplasm | - | emtA [b1193] or mltC [b2963] or mltF [b2558] or slt [b4392] or mltA [b2813] or mltB [b2701] | -
Murein L,D-endopeptidase (murein5px3p) (periplasm) | H2O + Two disacharide linked murein units, pentapeptide corsslinked tripeptide (A2pm->A2pm) (middle of chain) => Two linked disacharide pentapeptide and tripeptide murein units (uncrosslinked, middle of chain) | periplasm | - | - | -